Atrazine degradation in Lentilactobacillus kefiri DSM 20587 = JCM 5818
Subsystem of Lactobacillus kefiri DSM 20587 = JCM 5818 (Tjmoutinho/Lactobacillus), a genome-scale metabolic model of Lentilactobacillus kefiri DSM 20587 = JCM 5818. It holds 4 reactions and 3 genes.
The model file names no subsystems; reactions are grouped by the subsystem or pathway that their identifiers have in BiGG, VMH, KEGG or MetaCyc, so a group may be only a fragment of its pathway.

1. rxn04779, EC 3.5.4.-
   H2O + H+ + Cyromazine <-> NH3 + N-Cyclopropylammeline  (cytosol)
   Genes: 1423764_._4_._peg_._3502 or 1423764_._4_._peg_._3503

2. rxn04780, EC 3.5.4.-
   H2O + H+ + N-Cyclopropylammeline <-> NH3 + N-Cyclopropylammelide  (cytosol)
   Genes: 1423764_._4_._peg_._3502 or 1423764_._4_._peg_._3503

3. rxn04781, EC 3.5.4.-
   H2O + H+ + N-Cyclopropylammelide <-> Cyanuric acid + Cyclopropylamine  (cytosol)
   Genes: 1423764_._4_._peg_._3502 or 1423764_._4_._peg_._3503

4. biuret amidohydrolase, EC 3.5.1.84
   H2O + Biuret <-> NH3 + Allophanate  (cytosol)
   Genes: 1423764_._4_._peg_._1747

Genes: 1423764_._4_._peg_._3502, 1423764_._4_._peg_._3503, 1423764_._4_._peg_._1747